HS (PaulineGHG/aucomana): methylaspartate cycle
Organism: an organism or community that the file does not name
11 reactions and 28 genes.

1. fumarate hydratase (FUMHYDR-RXN)
   (S)-malate <-> H2O + fumarate  (cytosol)
   Genes: (CP000802_1_1678) or (CP000802_1_1679) or (CP000802_1_4362)

2. fumarate reductase, iron-sulfur protein (RXN-14971)
   an electron-transfer quinone + succinate <-> an electron-transfer quinol + fumarate  (cytosol)
   Genes: (CP000802_1_4396) or (CP000802_1_4397) or (CP000802_1_0770) or (CP000802_1_0769) or (CP000802_1_0116) or (CP000802_1_4394) or (CP000802_1_0768) or (CP000802_1_4395) or (CP000802_1_0767)

3. malate/L-lactate dehydrogenase (MALATE-DEH-RXN)
   (S)-malate + NAD+ <-> oxaloacetate + NADH + H+  (cytosol)
   Genes: (CP000802_1_0853) or (CP000802_1_2338) or (CP000802_1_1557) or (CP000802_1_3427) or (CP000802_1_3782)

4. citrate (Si)-synthase (CITSYN-RXN)
   acetyl-CoA + H2O + oxaloacetate -> citrate + coenzyme A + H+  (cytosol)
   Genes: (CP000802_1_0398) or (CP000802_1_0766)

5. aconitate hydratase 1 (ACONITATEDEHYDR-RXN)
   citrate <-> cis-aconitate + H2O  (cytosol)
   Genes: (CP000802_1_0122) or (CP000802_1_1380) or (CP000802_1_0822)

6. cis-aconitate hydratase (ACONITATEHYDR-RXN)
   cis-aconitate + H2O <-> D-threo-isocitrate  (cytosol)
   Genes: (CP000802_1_0122) or (CP000802_1_1380) or (CP000802_1_0822)

7. isocitrate dehydrogenase, NADP-dependent (ISOCITDEH-RXN)
   D-threo-isocitrate + NADP+ <-> 2-oxoglutarate + CO2 + NADPH  (cytosol)
   Genes: CP000802_1_1251

8. L-Glutamate:NAD+ oxidoreductase (deaminating) (GLUTAMATE-DEHYDROGENASE-RXN)
   L-glutamate + NAD+ + H2O <-> 2-oxoglutarate + ammonium + NADH + H+  (cytosol)
   Genes: predicted_UTI89_C0015_vs_CP000802.1

9. L-threo-3-Methylaspartate carboxy-aminomethylmutase (METHYLASPARTATE-MUTASE-RXN)
   (2S, 3S)-3-methylaspartate <-> L-glutamate  (cytosol)
   Genes: CP000802_1_4255

10. methylmalonyl-CoA mutase (METHYLMALONYL-COA-MUT-RXN)
   (R)-methylmalonyl-CoA <-> succinyl-CoA  (cytosol)
   Genes: CP000802_1_3072

11. succinate-CoA ligase (SUCCCOASYN-RXN)
   succinate + coenzyme A + ATP <-> succinyl-CoA + ADP + phosphate  (cytosol)
   Genes: (CP000802_1_0773) or (CP000802_1_0774)